Pathway: Riboflavin metabolism - Thermococcus sp. AM4
KEGG pathway tha00740
Organism: Thermococcus sp. AM4 (Prokaryotes > Archaea > Methanobacteriota > Thermococcus)
Projected from a reference pathway through KEGG orthologs, so not all of it need apply to this organism.
Class: Metabolism > Metabolism of cofactors and vitamins

[Riboflavin biosynthesis, plants and bacteria, GTP => riboflavin/FMN/FAD (module M00125, partly present)]
1) GTP => 2,5-Diamino-6-(5-phospho-D-ribosylamino)pyrimidin-4(3H)-one. GTP + 4 H2O <=> Formate + 2,5-Diamino-6-(5-phospho-D-ribosylamino)pyrimidin-4(3H)-one + 2 Orthophosphate (R00425, EC 3.5.4.25). Catalysed by 3,4-dihydroxy 2-butanone 4-phosphate synthase / GTP cyclohydrolase II: TAM4_2081.
2) 2,5-Diamino-6-(5-phospho-D-ribosylamino)pyrimidin-4(3H)-one => 5-Amino-6-(5'-phosphoribosylamino)uracil. 2,5-Diamino-6-(5-phospho-D-ribosylamino)pyrimidin-4(3H)-one + H2O <=> 5-Amino-6-(5'-phosphoribosylamino)uracil + Ammonia (R03459, EC 3.5.4.26). Catalysed by diaminohydroxyphosphoribosylaminopyrimidine deaminase / 5-amino-6-(5-phosphoribosylamino)uracil reductase: TAM4_1909.
3) 5-Amino-6-(5'-phosphoribosylamino)uracil => 5-Amino-6-(5'-phospho-D-ribitylamino)uracil. 5-Amino-6-(5'-phospho-D-ribitylamino)uracil + NADP+ <=> 5-Amino-6-(5'-phosphoribosylamino)uracil + NADPH + H+ (R03458, EC 1.1.1.193). Catalysed by diaminohydroxyphosphoribosylaminopyrimidine deaminase / 5-amino-6-(5-phosphoribosylamino)uracil reductase: TAM4_1909.
4) 5-Amino-6-(5'-phospho-D-ribitylamino)uracil => 5-Amino-6-(1-D-ribitylamino)uracil. Reaction R07280. No gene is listed for this step.
5) New starting compound: D-Ribulose 5-phosphate => L-3,4-Dihydroxybutan-2-one 4-phosphate. D-Ribulose 5-phosphate <=> L-3,4-Dihydroxybutan-2-one 4-phosphate + Formate (R07281, EC 4.1.99.12). Catalysed by 3,4-dihydroxy 2-butanone 4-phosphate synthase / GTP cyclohydrolase II: TAM4_2081.
6) 5-Amino-6-(1-D-ribitylamino)uracil + L-3,4-Dihydroxybutan-2-one 4-phosphate => 6,7-Dimethyl-8-(D-ribityl)lumazine. 5-Amino-6-(1-D-ribitylamino)uracil + L-3,4-Dihydroxybutan-2-one 4-phosphate <=> 6,7-Dimethyl-8-(D-ribityl)lumazine + 2 H2O + Orthophosphate (R04457, EC 2.5.1.78). Catalysed by 6,7-dimethyl-8-ribityllumazine synthase: TAM4_2362.
7) 6,7-Dimethyl-8-(D-ribityl)lumazine => Riboflavin. 2 6,7-Dimethyl-8-(D-ribityl)lumazine <=> Riboflavin + 5-Amino-6-(1-D-ribitylamino)uracil (R00066, EC 2.5.1.9). Catalysed by riboflavin synthase: TAM4_1942.
8) Riboflavin => FMN. Reaction R00549. No gene is listed for this step.
9) FMN => FAD. ATP + FMN <=> Diphosphate + FAD (R00161, EC 2.7.7.2). Catalysed by FAD synthetase: TAM4_106.

[Further reactions]
* Riboflavin => FMN. CTP + Riboflavin <=> CDP + FMN (R08574, EC 2.7.1.161). Catalysed by riboflavin kinase, archaea type: TAM4_500.
* Dimethylallyl phosphate + Reduced FMN => Prenylated FMNH2. Dimethylallyl phosphate + Reduced FMN <=> Prenylated FMNH2 + Orthophosphate (R11225, EC 2.5.1.129). Catalysed by flavin prenyltransferase: TAM4_2025.
